output_orthofinder_from_LF82 (PaulineGHG/aucomana): genome-scale metabolic model of an organism or community that the file does not name
File output_orthofinder_from_LF82.sbml in the GitHub repository PaulineGHG/aucomana.

The model has 1208 reactions, 1524 metabolites and 967 genes. Metabolites by compartment: cytosol 1491, extracellular 33.

Subsystems (reactions, genes):
- Reactions with no subsystem: 399, 388
- tRNA charging: 21, 24
- mixed acid fermentation: 15, 31
- palmitate biosynthesis II (type II fatty acid synthase): 15, 3
- heterolactic fermentation: 13, 16
- Bifidobacterium shunt: 12, 18
- glycolysis I (from glucose 6-phosphate): 12, 16
- mycolate biosynthesis: 12, 4
- Calvin-Benson-Bassham cycle: 11, 13
- glycolysis III (from glucose): 11, 14
- glycolysis II (from fructose 6-phosphate): 11, 15
- gluconeogenesis I: 11, 14
- formaldehyde assimilation III (dihydroxyacetone cycle): 10, 15
- TCA cycle I (prokaryotic): 10, 12
- purine nucleobases degradation II (anaerobic): 10, 12
- Rubisco shunt: 9, 12
- gluconeogenesis III: 9, 12
- gluconeogenesis II (Methanobacterium thermoautotrophicum): 9, 11
- reductive TCA cycle I: 9, 14
- streptorubin B biosynthesis: 9, 2
- methylerythritol phosphate pathway II: 8, 7
- TCA cycle II (plants and fungi): 8, 10
- TCA cycle III (animals): 8, 13
- glycolysis IV (plant cytosol): 8, 12
- L-arginine biosynthesis II (acetyl cycle): 8, 9
- L-arginine biosynthesis III (via N-acetyl-L-citrulline): 8, 9
- partial TCA cycle (obligate autotrophs): 8, 10
- TCA cycle V (2-oxoglutarate synthase): 8, 10
- TCA cycle IV (2-oxoglutarate decarboxylase): 8, 10
- methylaspartate cycle: 8, 10
- L-lysine biosynthesis I: 8, 10
- superpathway of pyrimidine deoxyribonucleotides de novo biosynthesis (E. coli): 8, 9
- enterobactin biosynthesis: 8, 4
- formaldehyde assimilation II (assimilatory RuMP Cycle): 7, 11
- methylerythritol phosphate pathway I: 7, 6
- glycolysis V (Pyrococcus): 7, 9
- superpathway of glucose and xylose degradation: 7, 10
- Entner-Doudoroff pathway I: 7, 9
- ethylene biosynthesis V (engineered): 7, 7
- tRNA processing: 7, 4
- peptidoglycan recycling I: 7, 8
- (S)-lactate fermentation to propanoate, acetate and hydrogen: 7, 21
- TCA cycle VII (acetate-producers): 7, 9
- TCA cycle VI (Helicobacter): 7, 12
- pyridoxal 5'-phosphate biosynthesis I: 7, 7
- adenosine nucleotides degradation I: 7, 7
- TCA cycle VIII (Chlamydia): 6, 8
- formaldehyde assimilation I (serine pathway): 6, 7
- glycerol degradation to butanol: 6, 8
- UDP-N-acetylmuramoyl-pentapeptide biosynthesis II (lysine-containing): 6, 7
- reductive TCA cycle II: 6, 11
- glyoxylate cycle: 6, 7
- purine ribonucleosides degradation: 6, 3
- L-arginine biosynthesis IV (archaebacteria): 6, 7
- L-lysine biosynthesis II: 6, 8
- L-lysine biosynthesis VI: 6, 8
- UMP biosynthesis II: 6, 16
- UDP-N-acetylmuramoyl-pentapeptide biosynthesis I (meso-diaminopimelate containing): 6, 7
- pyrimidine deoxyribonucleotides de novo biosynthesis II: 6, 5
- starch biosynthesis: 6, 5
- tetrapyrrole biosynthesis I (from glutamate): 6, 6
- NAD de novo biosynthesis I (from aspartate): 6, 5
- pyridine nucleotide cycling (plants): 6, 7
- NAD salvage pathway I (PNC VI cycle): 6, 5
- colanic acid (Escherichia coli K12) biosynthesis: 6, 6
- Ac/N-end rule pathway: 6, 1
- folate transformations I: 5, 6
- pentose phosphate pathway (non-oxidative branch) II: 5, 7
- pentose phosphate pathway (non-oxidative branch): 5, 7
- L-leucine biosynthesis: 5, 5
- 2-methylcitrate cycle I: 5, 5
- ubiquinol-8 biosynthesis (prokaryotic): 5, 5
- chorismate biosynthesis from 3-dehydroquinate: 5, 7
- Entner-Doudoroff pathway III (semi-phosphorylative): 5, 6
- superpathway of fermentation (Chlamydomonas reinhardtii): 5, 9
- oleate beta-oxidation: 5, 5
- L-ornithine biosynthesis I: 5, 5
- L-glutamine biosynthesis III: 5, 5
- adenosine nucleotides degradation II: 5, 7
- superpathway of 5-aminoimidazole ribonucleotide biosynthesis: 5, 5
- 5-aminoimidazole ribonucleotide biosynthesis II: 5, 5
- 5-aminoimidazole ribonucleotide biosynthesis I: 5, 5
- D-galacturonate degradation I: 5, 6
- L-arginine degradation II (AST pathway): 5, 5
- C4 photosynthetic carbon assimilation cycle, NAD-ME type: 5, 4
- C4 photosynthetic carbon assimilation cycle, PEPCK type: 5, 4
- L-lysine biosynthesis III: 5, 7
- UMP biosynthesis I: 5, 7
- UMP biosynthesis III: 5, 7
- L-histidine biosynthesis: 5, 5
- type I lipoteichoic acid biosynthesis (S. aureus): 5, 7
- pyrimidine deoxyribonucleotides de novo biosynthesis I: 5, 7
- L-methionine biosynthesis I: 5, 5
- N10-formyl-tetrahydrofolate biosynthesis: 5, 7
- folate transformations II: 5, 7
- sucrose biosynthesis I (from photosynthesis): 5, 8
- sucrose biosynthesis II: 5, 6
- glycogen degradation II: 5, 5
- L-ascorbate degradation II (bacterial, aerobic): 5, 7
- pyridoxal 5'-phosphate salvage I: 5, 3
- pyridoxal 5'-phosphate salvage II (plants): 5, 3
- 4-amino-2-methyl-5-diphosphomethylpyrimidine biosynthesis II: 5, 4
- lipid IVA biosynthesis (P. gingivalis): 5, 4
- CDP-diacylglycerol biosynthesis II: 4, 4
- phosphopantothenate biosynthesis I: 4, 4
- 3-methylbutanol biosynthesis (engineered): 4, 4
- 2-methylcitrate cycle II: 4, 4
- 1-butanol autotrophic biosynthesis (engineered): 4, 5
- N-acetyl-D-galactosamine degradation: 4, 7
- D-galactosamine and N-acetyl-D-galactosamine degradation: 4, 7
- 1,3-propanediol biosynthesis (engineered): 4, 6
- gallate degradation III (anaerobic): 4, 5
- ethanolamine utilization: 4, 6
- L-valine biosynthesis: 4, 9
- L-isoleucine biosynthesis I (from threonine): 4, 8
- 3-hydroxypropanoate/4-hydroxybutanate cycle: 4, 5
- purine deoxyribonucleosides degradation I: 4, 2
- adenine and adenosine salvage III: 4, 4
- S-adenosyl-L-methionine salvage I: 4, 5
- nucleoside and nucleotide degradation (archaea): 4, 3
- anaerobic energy metabolism (invertebrates, cytosol): 4, 6
- D-galactose degradation I (Leloir pathway): 4, 4
- glycogen degradation I: 4, 5
- L-tryptophan biosynthesis: 4, 4
- urea cycle: 4, 5
- L-arginine biosynthesis I (via L-ornithine): 4, 5
- L-carnitine degradation I: 4, 4
- CDP-diacylglycerol biosynthesis I: 4, 4
- pyrimidine deoxyribonucleotides de novo biosynthesis III: 4, 6
- CMP-3-deoxy-D-manno-octulosonate biosynthesis: 4, 4
- L-methionine biosynthesis II (plants): 4, 5
- pyrimidine deoxyribonucleosides salvage: 4, 3
- UDP-N-acetylmuramoyl-pentapeptide biosynthesis III (meso-diaminopimelate containing): 4, 5
- D-fructuronate degradation: 4, 4
- siroheme biosynthesis: 4, 2
- flavin biosynthesis I (bacteria and plants): 4, 4
- flavin biosynthesis III (fungi): 4, 4
- thiazole component of thiamine diphosphate biosynthesis I: 4, 3
- superpathway of glyoxylate cycle and fatty acid degradation: 4, 6
- incomplete reductive TCA cycle: 4, 9
- ppGpp biosynthesis: 4, 3
- glycolate and glyoxylate degradation I: 4, 8
- D-glucarate degradation I: 4, 7
- NAD/NADP-NADH/NADPH cytosolic interconversion (yeast): 4, 4
- glycogen biosynthesis I (from ADP-D-Glucose): 4, 4
- glucose and glucose-1-phosphate degradation: 4, 4
- L-citrulline biosynthesis: 4, 14
- guanosine nucleotides degradation III: 4, 7
- inosine 5'-phosphate degradation: 4, 7
- lipid IVA biosynthesis: 4, 4
- L-ascorbate degradation I (bacterial, anaerobic): 4, 7
- NAD salvage pathway V (PNC V cycle): 4, 4
- NAD salvage pathway II (PNC IV cycle): 4, 3
- lipoate biosynthesis and incorporation (yeast): 4, 2
- tRNA-uridine 2-thiolation and selenation (bacteria): 4, 2
- lipid IVA biosynthesis (P. putida): 4, 4
- lipid IVA biosynthesis (2,3-diamino-2,3-dideoxy-D-glucopyranose-containing): 4, 4
- CDP-diacylglycerol biosynthesis III: 3, 3
- galactitol degradation: 3, 5
- PWY1ZNC-1: 3, 4
- pentose phosphate pathway (partial): 3, 3
- ubiquinol-8 biosynthesis (eukaryotic): 3, 3
- L-selenocysteine biosynthesis I (bacteria): 3, 3
- 2-oxoglutarate decarboxylation to succinyl-CoA: 3, 3
- photosynthetic 3-hydroxybutanoate biosynthesis (engineered): 3, 4
- Entner-Doudoroff pathway II (non-phosphorylative): 3, 5
- fatty acid elongation -- saturated: 3, 2
- drosopterin and aurodrosopterin biosynthesis: 3, 3
- ADP-L-glycero-beta-D-manno-heptose biosynthesis: 3, 3
- 4-deoxy-L-threo-hex-4-enopyranuronate degradation: 3, 3
- UDP-N-acetyl-D-glucosamine biosynthesis I: 3, 4
- formaldehyde oxidation I: 3, 3
- pentose phosphate pathway (oxidative branch) I: 3, 3
- purine nucleobases degradation I (anaerobic): 3, 4
- acetylene degradation: 3, 4
- L-lysine fermentation to acetate and butanoate: 3, 4
- pyruvate fermentation to acetate IV: 3, 6
- pyruvate fermentation to isobutanol (engineered): 3, 8
- L-isoleucine biosynthesis III: 3, 3
- purine deoxyribonucleosides degradation II: 3, 2
- adenine salvage: 3, 4
- adenine and adenosine salvage V: 3, 3
- L-cysteine biosynthesis VI (reverse transsulfuration): 3, 3
- adenosine ribonucleotides de novo biosynthesis: 3, 3
- L-arabinose degradation I: 3, 5
- L-homoserine biosynthesis: 3, 4
- dipicolinate biosynthesis: 3, 5
- 3-hydroxypropanoate cycle: 3, 4
- glyoxylate assimilation: 3, 4
- L-isoleucine biosynthesis IV: 3, 3
- pyrimidine deoxyribonucleotides de novo biosynthesis IV: 3, 6
- pyrimidine deoxyribonucleotides biosynthesis from CTP: 3, 6
- adenosylcobalamin salvage from cobalamin: 3, 3
- UTP and CTP dephosphorylation I: 3, 3
- pyrimidine deoxyribonucleosides degradation: 3, 3
- pyrimidine ribonucleosides salvage I: 3, 2
- CMP-8-amino-3,8-dideoxy-D-manno-octulosonate biosynthesis: 3, 3
- D-arabinose degradation I: 3, 3
- D-galactonate degradation: 3, 3
- biotin biosynthesis from 8-amino-7-oxononanoate II: 3, 3
- biotin biosynthesis from 8-amino-7-oxononanoate I: 3, 3
- 2,3-dihydroxybenzoate biosynthesis: 3, 4
- dTMP de novo biosynthesis (mitochondrial): 3, 4
- factor 430 biosynthesis: 3, 2
- cob(II)yrinate a,c-diamide biosynthesis I (early cobalt insertion): 3, 2
- flavin biosynthesis II (archaea): 3, 3
- thiazole component of thiamine diphosphate biosynthesis II: 3, 3
- GDP-L-fucose biosynthesis I (from GDP-D-mannose): 3, 2
- bacterial bioluminescence: 3, 3
- fucose degradation: 3, 3
- pyruvate fermentation to propanoate I: 3, 8
- anaerobic energy metabolism (invertebrates, mitochondrial): 3, 7
- stachyose degradation: 3, 4
- photorespiration: 3, 3
- glycine biosynthesis II: 3, 6
- glycine cleavage: 3, 6
- D-galactarate degradation I: 3, 5
- glucosylglycerol biosynthesis: 3, 3
- sucrose degradation II (sucrose synthase): 3, 4
- UDP-N-acetyl-D-glucosamine biosynthesis II: 3, 3
- UDP-N-acetyl-D-galactosamine biosynthesis II: 3, 3
- chitin derivatives degradation: 3, 3
- L-proline biosynthesis I: 3, 3
- guanosine ribonucleotides de novo biosynthesis: 3, 3
- tetrahydromonapterin biosynthesis: 3, 3
- guanosine nucleotides degradation II: 3, 6
- heme b biosynthesis II (oxygen-independent): 3, 4
- 2-carboxy-1,4-naphthoquinol biosynthesis: 3, 4
- L-threonine degradation I: 3, 9
- nicotine biosynthesis: 3, 3
- superpathway of nicotine biosynthesis: 3, 3
- superpathway of (Kdo)2-lipid A biosynthesis: 3, 3
- L-lyxose degradation: 3, 5
- GDP-mannose biosynthesis: 3, 3
- NAD(P)/NADPH interconversion: 3, 17
- NAD biosynthesis from 2-amino-3-carboxymuconate semialdehyde: 3, 3
- aerobic respiration III (alternative oxidase pathway): 3, 19
- nitrate reduction X (dissimilatory, periplasmic): 3, 8
- tetrapyrrole biosynthesis II (from glycine): 3, 3
- L-serine biosynthesis I: 3, 3
- glycogen biosynthesis III (from alpha-maltose 1-phosphate): 3, 3
- thiamine salvage IV (yeast): 3, 3
- thiamine formation from pyrithiamine and oxythiamine (yeast): 3, 3
- allantoin degradation IV (anaerobic): 3, 4
- L-rhamnose degradation I: 3, 3
- guadinomine B biosynthesis: 3, 3
- stearate biosynthesis II (bacteria and plants): 3, 3
- peptidoglycan maturation (meso-diaminopimelate containing): 3, 3
- lipoprotein posttranslational modification: 3, 3
- biotin biosynthesis from 8-amino-7-oxononanoate III: 3, 3
- dipyrromethane cofactor biosynthesis: 3, 1
- pyruvate fermentation to acetoin III: 3, 1
- guanosine nucleotides degradation I: 3, 6
- pyruvate decarboxylation to acetyl CoA: 3, 3
- queuosine biosynthesis: 3, 3
- peptidoglycan recycling II: 3, 3
- lipid A-core biosynthesis (E. coli K-12): 3, 3
- thiamine salvage II: 3, 3
- ketogluconate metabolism: 2, 4
- L-ascorbate biosynthesis VI (engineered pathway): 2, 4
- quinate degradation I: 2, 2
- assimilatory sulfate reduction I: 2, 3
- phosphopantothenate biosynthesis III (archaebacteria): 2, 2
- glycerol degradation V: 2, 2
- poly(glycerol phosphate) wall teichoic acid biosynthesis: 2, 2
- poly(ribitol phosphate) wall teichoic acid biosynthesis I (B. subtilis): 2, 2
- poly(3-O-beta-D-glucopyranosyl-N-acetylgalactosamine 1-phosphate) wall teichoic acid biosynthesis: 2, 2
- poly(ribitol phosphate) wall teichoic acid biosynthesis II (S. aureus): 2, 2
- citrate lyase activation: 2, 2
- L-selenocysteine biosynthesis II (archaea and eukaryotes): 2, 2
- quinate degradation II: 2, 2
- 3-dehydroquinate biosynthesis I: 2, 4
- acyl carrier protein metabolism: 2, 3
- erythro-tetrahydrobiopterin biosynthesis I: 2, 2
- threo-tetrahydrobiopterin biosynthesis: 2, 2
- CMP-legionaminate biosynthesis I: 2, 3
- superpathway of glycolysis and the Entner-Doudoroff pathway: 2, 2
- PWY-8254: 2, 1
- chitin degradation to ethanol: 2, 3
- ethanol degradation II: 2, 2
- acetate and ATP formation from acetyl-CoA I: 2, 3
- methanogenesis from acetate: 2, 3
- pyruvate fermentation to acetate II: 2, 3
- pyruvate fermentation to (S)-acetoin: 2, 7
- pyruvate fermentation to hexanol (engineered): 2, 1
- mevalonate pathway II (archaea): 2, 2
- isoprene biosynthesis II (engineered): 2, 2
- acetyl-CoA fermentation to butanoate: 2, 3
- mevalonate pathway III (archaea): 2, 2
- mevalonate pathway IV (archaea): 2, 2
- 2-deoxy-D-ribose degradation II: 2, 3
- L-glutamate degradation V (via hydroxyglutarate): 2, 3
- mevalonate pathway I: 2, 2
- PWY66-429: 2, 3
- L-cysteine biosynthesis I: 2, 3
- 4-aminobenzoate biosynthesis: 2, 3
- adenine and adenosine salvage II: 2, 2
- autoinducer AI-2 biosynthesis I: 2, 2
- autoinducer AI-2 biosynthesis II (Vibrio): 2, 2
- adenine and adenosine salvage I: 2, 2
- (aminomethyl)phosphonate degradation: 2, 2
- glyphosate degradation III: 2, 2
- sulfate activation for sulfonation: 2, 3
- adenosine deoxyribonucleotides de novo biosynthesis II: 2, 5
- L-arginine degradation III (arginine decarboxylase/agmatinase pathway): 2, 3
- putrescine biosynthesis I: 2, 3
- inosine-5'-phosphate biosynthesis II: 2, 2
- inosine-5'-phosphate biosynthesis III: 2, 2
- inosine-5'-phosphate biosynthesis I: 2, 2
- L-threonine degradation II: 2, 2
- pyruvate fermentation to ethanol II: 2, 2
- pyruvate fermentation to ethanol I: 2, 4
- trehalose degradation VI (periplasmic): 2, 3
- allantoin degradation to ureidoglycolate II (ammonia producing): 2, 2
- putrescine degradation I: 2, 2
- spermidine biosynthesis III: 2, 3
- nitric oxide biosynthesis II (mammals): 2, 2
- L-glutamate degradation II: 2, 2
- L-asparagine degradation III (mammalian): 2, 4
- L-aspartate degradation II: 2, 2
- superpathway of L-aspartate and L-asparagine biosynthesis: 2, 4
- platensimycin biosynthesis: 2, 4
- 3-dehydroquinate biosynthesis II (archaea): 2, 4
- grixazone biosynthesis: 2, 4
- spermidine biosynthesis II: 2, 4
- ectoine biosynthesis: 2, 4
- L-methionine biosynthesis IV: 2, 4
- norspermidine biosynthesis: 2, 4
- beta-D-glucuronide and D-glucuronate degradation: 2, 2
- biotin-carboxyl carrier protein assembly: 2, 3
- L-isoleucine biosynthesis V: 2, 2
- L-isoleucine biosynthesis II: 2, 2
- L-alanine biosynthesis I: 2, 2
- superoxide radicals degradation: 2, 4
- reactive oxygen species degradation: 2, 4
- citrate degradation: 2, 3
- superpathway of adenosylcobalamin salvage from cobinamide I: 2, 2
- adenosylcobalamin biosynthesis from adenosylcobinamide-GDP II: 2, 2
- adenosylcobalamin biosynthesis from adenosylcobinamide-GDP I: 2, 2
- superpathway of adenosylcobalamin salvage from cobinamide II: 2, 2
- UTP and CTP de novo biosynthesis: 2, 2
- homocysteine and cysteine interconversion: 2, 2
- pyrimidine ribonucleosides salvage III: 2, 4
- pyrimidine ribonucleosides salvage II: 2, 4
- pyrimidine ribonucleosides degradation: 2, 2
- 2'-deoxy-alpha-D-ribose 1-phosphate degradation: 2, 2
- L-glucose degradation: 2, 2
- 3,6-anhydro-alpha-L-galactopyranose degradation: 2, 2
- coenzyme A biosynthesis II (eukaryotic): 2, 2
- coenzyme A biosynthesis I (prokaryotic): 2, 2
- vanchrobactin biosynthesis: 2, 2
- sophorosyloxydocosanoate deacetylation: 2, 1
- tetrahydrofolate biosynthesis: 2, 4
- hydrogen to dimethyl sulfoxide electron transfer: 2, 10
- formate to dimethyl sulfoxide electron transfer: 2, 11
- dTDP-D-olivose, dTDP-D-oliose and dTDP-D-mycarose biosynthesis: 2, 2
- dTDP-D-desosamine biosynthesis: 2, 2
- dTDP-D-forosamine biosynthesis: 2, 2
- dTDP-beta-L-4-epi-vancosamine biosynthesis: 2, 2
- dTDP-L-rhamnose biosynthesis: 2, 2
- dTDP-D-beta-fucofuranose biosynthesis: 2, 2
- dTDP-4-O-demethyl-beta-L-noviose biosynthesis: 2, 2
- dTDP-alpha-D-mycaminose biosynthesis: 2, 2
- dTDP-N-acetylthomosamine biosynthesis: 2, 2
- dTDP-D-ravidosamine and dTDP-4-acetyl-D-ravidosamine biosynthesis: 2, 2
- dTDP-6-deoxy-alpha-D-allose biosynthesis: 2, 2
- dTDP-beta-L-digitoxose biosynthesis: 2, 2
- dTDP-L-megosamine biosynthesis: 2, 2
- dTDP-L-daunosamine biosynthesis: 2, 2
- dTDP-3-acetamido-3,6-dideoxy-alpha-D-glucose biosynthesis: 2, 2
- dTDP-3-acetamido-alpha-D-fucose biosynthesis: 2, 2
- dTDP-L-mycarose biosynthesis: 2, 2
- dTDP-N-acetylviosamine biosynthesis: 2, 2
- dTDP-L-olivose biosynthesis: 2, 2
- pyrimidine deoxyribonucleotides dephosphorylation: 2, 2
- polyphosphate metabolism: 2, 3
- nitrate reduction III (dissimilatory): 2, 9
- trans, trans-farnesyl diphosphate biosynthesis: 2, 2
- bisabolene biosynthesis (engineered): 2, 2
- all-trans-farnesol biosynthesis: 2, 2
- D-galactose detoxification: 2, 2
- guanosine deoxyribonucleotides de novo biosynthesis II: 2, 5
- UDP-alpha-D-glucose biosynthesis I: 2, 3
- sucrose degradation III (sucrose invertase): 2, 2
- trehalose degradation I (low osmolarity): 2, 2
- trehalose degradation V: 2, 2
- trehalose degradation II (cytosolic): 2, 3
- GDP-glucose biosynthesis: 2, 2
- N-acetylglucosamine degradation I: 2, 2
- L-glutamate biosynthesis I: 2, 12
- glutathione biosynthesis: 2, 2
- L-Ndelta-acetylornithine biosynthesis: 2, 2
- L-ornithine biosynthesis II: 2, 2
- glycerol degradation I: 2, 2
- glycolate and glyoxylate degradation II: 2, 5
- glycerophosphodiester degradation: 2, 3
- glycine betaine degradation I: 2, 4
- methylglyoxal degradation I: 2, 2
- PWY-5386-1: 2, 2
- 6-hydroxymethyl-dihydropterin diphosphate biosynthesis I: 2, 2
- 6-hydroxymethyl-dihydropterin diphosphate biosynthesis III (Chlamydia): 2, 2
- guanine and guanosine salvage: 2, 3
- 3,8-divinyl-chlorophyllide a biosynthesis II (anaerobic): 2, 3
- S-adenosyl-L-methionine cycle II: 2, 3
- L-methionine biosynthesis III: 2, 2
- L-threonine biosynthesis: 2, 2
- Entner-Doudoroff shunt: 2, 2
- UDP-N-acetyl-D-galactosamine biosynthesis III: 2, 2
- (Kdo)2-lipid A biosynthesis I: 2, 3
- N-end rule pathway I (prokaryotic): 2, 1
- fatty acid biosynthesis initiation I: 2, 4
- beta-1,4-D-mannosyl-N-acetyl-D-glucosamine degradation: 2, 2
- beta-(1,4)-mannan degradation: 2, 2
- 1,5-anhydrofructose degradation: 2, 2
- NAD phosphorylation and transhydrogenation: 2, 3
- NAD phosphorylation and dephosphorylation: 2, 3
- aerobic respiration I (cytochrome c): 2, 17
- NADH to cytochrome bd oxidase electron transfer I: 2, 18
- NADH to cytochrome bo oxidase electron transfer I: 2, 15
- NAD salvage pathway III (to nicotinamide riboside): 2, 3
- N-acetylneuraminate and N-acetylmannosamine degradation I: 2, 2
- PWY-8187: 2, 2
- L-citrulline degradation: 2, 4
- CO2 fixation into oxaloacetate (anaplerotic): 2, 2
- C4 photosynthetic carbon assimilation cycle, NADP-ME type: 2, 2
- sucrose degradation IV (sucrose phosphorylase): 2, 2
- chitin biosynthesis: 2, 2
- L-cysteine biosynthesis IX (Trichomonas vaginalis): 2, 2
- cardiolipin biosynthesis II: 2, 3
- phosphatidylglycerol biosynthesis II (non-plastidic): 2, 3
- phosphatidylglycerol biosynthesis I (plastidic): 2, 3
- cardiolipin biosynthesis III: 2, 3
- cardiolipin biosynthesis I: 2, 3
- phosphatidylethanolamine biosynthesis I: 2, 2
- starch degradation V: 2, 2
- phosphatidylcholine acyl editing: 2, 2